Nicotinate and nicotinamide metabolism in Gardnerella vaginalis JCP8151B
Subsystem of 1261068.4 (emmamglass/Gardnerella_Pangenome), a genome-scale metabolic model of Gardnerella vaginalis JCP8151B. It holds 10 reactions and 13 genes.
The model file names no subsystems; reactions are grouped by the subsystem or pathway that their identifiers have in BiGG, VMH, KEGG or MetaCyc, so a group may be only a fragment of its pathway.
The model names genes by KEGG entries, such as gvg:HMPREF0421_20594. These are probably homologs, not this organism's own genes.

reaction | equation | compartment | EC | gene rule | PMID
rxn38696_c: Rxnbwi-19.X | ATP + NAD ⇌ NADP + ADP + H+ | cytosol | 2.7.1.23 | gvg:HMPREF0421_20594 | -
rxn01669_c: Nicotinamide-D-ribonucleotide amidohydrolase | H2O + Nicotinamide ribonucleotide ⇌ NH3 + Nicotinate ribonucleotide | cytosol | 3.5.1.42 | gvg:HMPREF0421_20869 | -
rxn31946_c: Nicotinate Phosphoribosyltransferase | PPi + Nicotinate ribonucleotide ⇌ PRPP + Niacin | cytosol | 2.4.2.11 | aaxa:NCTC10138_01451 or gvh:HMPREF9231_0401 | -
rxn38280_c: Nicotinamidase | H2O + Nicotinamide ⇌ NH3 + Niacin | cytosol | 3.5.1.19, 3.5.1.4 | tep:TepRe1_1603 | -
rxn35310_c: Atp:Nicotinamide-Nucleotide Adenylyltransferase, Nucleus | ATP + Nicotinate ribonucleotide → Deamido-NAD + PPi | cytosol | 2.7.7.1, 2.7.7.18 | mul:MUL_3692 or gvg:HMPREF0421_20862 | -
rxn33083_c: Nad(+) Synthase (Glutamine-Hydrolysing) | H2O + ATP + L-Glutamine + Deamido-NAD → NAD + PPi + AMP + L-Glutamate + 2 H+ | cytosol | 6.3.5.1 | gvh:HMPREF9231_0920 | -
rxn02400_c: Nicotinate D-ribonucleotide phosphohydrolase | H2O + Nicotinate ribonucleotide → Nicotinate D-ribonucleoside + Phosphate | cytosol | 3.1.3.5 | bih:BIP78_1623 | -
rxn35311_c: Atp:Nicotinamide-Nucleotide Adenylyltransferase, Nucleus | ATP + Nicotinamide ribonucleotide ⇌ NAD + PPi | cytosol | 2.7.7.1, 2.7.7.18 | mul:MUL_3692 or gvg:HMPREF0421_20862 | -
rxn30860_c: Nicotinamide ribonucleotide phosphohydrolase | H2O + Nicotinamide ribonucleotide ⇌ Phosphate + N-Ribosylnicotinamide | cytosol | 3.1.3.5 | bih:BIP78_1623 | -
rxn15165_c: N-ribosylnicotinamide ribohydrolase | N-Ribosylnicotinamide + H2O → Nicotinamide + beta-D-Ribofuranose + H+ | cytosol | 3.2.2.-, 3.2.2.1 | gvg:HMPREF0421_21146 or bbv:HMPREF9228_1466 or gvh:HMPREF9231_1032 or gva:HMPREF0424_1044 | -